189426.0 (lanl/friendlyNets): Alanine, aspartate and glutamate metabolism
Organism: Paenibacillus odorifer
14 reactions and 32 genes.
The model file names no subsystems; reactions are grouped by the subsystem or pathway that their identifiers have in BiGG, VMH, KEGG or MetaCyc, so a group may be only a fragment of its pathway.

1. L-Aspartic acid:oxygen oxidoreductase (deaminating), EC 1.4.3.16, 1.4.3.2
   O2 + H2O + L-Aspartate → H2O2 + NH3 + Oxaloacetate  (cytosol)
   Genes: AIQ71861.1

2. L-Aspartate:2-oxoglutarate aminotransferase, EC 2.6.1.1
   2-Oxoglutarate + L-Aspartate ⇌ L-Glutamate + Oxaloacetate  (cytosol)
   Genes: AIQ72696.1 or AIQ72846.1 or AIQ76337.1 or AIQ73256.1 or AIQ75977.1 or AIQ76335.1 or AIQ77146.1 or AIQ72002.1 or AIQ73307.1 or AIQ72848.1 or AIQ74217.1 or AIQ75978.1 or AIQ75462.1

3. L-glutamine:D-fructose-6-phosphate isomerase (deaminating), EC 2.6.1.16
   L-Glutamine + D-fructose-6-phosphate ⇌ L-Glutamate + D-Glucosamine phosphate  (cytosol)
   Genes: AIQ76630.1

4. L-Glutamate:ammonia ligase (ADP-forming), EC 6.3.1.2
   ATP + NH3 + L-Glutamate → ADP + Phosphate + L-Glutamine + H+  (cytosol)
   Genes: AIQ74815.1 or AIQ73294.1

5. L-aspartate:L-glutamine amido-ligase (AMP-forming), EC 6.3.5.4
   L-Glutamine + H2O + ATP + L-Aspartate → L-Asparagine + PPi + AMP + L-Glutamate + 2 H+  (cytosol)
   Genes: AIQ76226.1 or AIQ74635.1

6. L-Glutamate:NADP+ oxidoreductase (deaminating), EC 1.4.1.3, 1.4.1.4
   H2O + NADP + L-Glutamate ⇌ NADPH + NH3 + 2-Oxoglutarate + H+  (cytosol)
   Genes: AIQ73544.1 or AIQ75642.1 or AIQ72645.1 or AIQ77018.1 or AIQ72077.1 or AIQ74780.1

7. L-Glutamate:NADP+ oxidoreductase (transaminating), EC 1.4.1.13
   NADP + 2 L-Glutamate ⇌ NADPH + 2-Oxoglutarate + L-Glutamine + H+  (cytosol)
   Genes: (AIQ72077.1 or AIQ74780.1) and (AIQ73544.1 or AIQ75642.1 or AIQ72645.1)

8. L-Glutamine amidohydrolase, EC 3.5.1.2, 3.5.1.38, 6.3.5.4
   H2O + L-Glutamine → NH3 + L-Glutamate  (cytosol)
   Genes: AIQ75913.1

9. L-Alanine:glyoxylate aminotransferase, EC 2.6.1.44
   Glyoxalate + L-Alanine ⇌ Pyruvate + Glycine  (cytosol)
   Genes: AIQ72953.1

10. L-Alanine:NAD+ oxidoreductase (deaminating), EC 1.4.1.1
   H2O + NAD + L-Alanine ⇌ NADH + NH3 + Pyruvate + H+  (cytosol)
   Genes: AIQ72026.1

11. Carbon-dioxide:ammonia ligase (ADP-forming,carbamate-phosphorylating), EC 6.3.4.16, 6.3.4.16-
   H2O + 2 ATP + CO2 + NH3 → Carbamoylphosphate + 2 ADP + Phosphate + 3 H+  (cytosol)
   Genes: AIQ71906.1

12. L-Citrulline:L-aspartate ligase (AMP-forming), EC 6.3.4.5
   ATP + L-Aspartate + Citrulline → PPi + AMP + 2 H+ + L-Argininosuccinate  (cytosol)
   Genes: AIQ76820.1

13. 2-(Nomega-L-arginino)succinate arginine-lyase (fumarate-forming), EC 4.3.2.1
   L-Argininosuccinate ⇌ L-Arginine + Fumarate  (cytosol)
   Genes: AIQ76819.1

14. L-Aspartate ammonia-lyase, EC 3.5.1.38, 4.3.1.1
   L-Aspartate ⇌ NH3 + Fumarate  (cytosol)
   Genes: AIQ74976.1